NAD salvage pathway III (to nicotinamide riboside) in Diaphorobacter nitroreducens
Subsystem of Diaphorobacter-nitroreducens (paromita98/RECONSTRUCTION-OF-GENOME-SCALE-METABOLIC-MODEL), a genome-scale metabolic model of Diaphorobacter nitroreducens. It holds 17 reactions and 4 genes.

1. NAD+ phosphohydrolase (rxn00076_c0), EC 3.6.1.22
   H2O + NAD => 2 H+ + AMP + Nicotinamide ribonucleotide  (cytosol)
   Genes: NZ_CP016278_1_2241102_2240659 or NZ_CP016278_1_2476906_2475197

2. Nicotinamide ribonucleotide phosphohydrolase (rxn01670_c0), EC 3.1.3.5
   H2O + Nicotinamide ribonucleotide => Phosphate + N-Ribosylnicotinamide  (cytosol)
   Genes: NZ_CP016278_1_2054759_2054055 or NZ_CP016278_1_2476972_2475212

3. Adenosine 5'-monophosphate phosphohydrolase (rxn00132_c0), EC 3.1.3.5
   H2O + AMP => Phosphate + Adenosine  (cytosol)
   Genes: NZ_CP016278_1_2054759_2054055 or NZ_CP016278_1_2476972_2475212

4. Cytidine-5'-monophosphate phosphohydrolase (rxn00363_c0), EC 3.1.3.5
   H2O + CMP => Phosphate + Cytidine  (cytosol)
   Genes: NZ_CP016278_1_2054759_2054055 or NZ_CP016278_1_2476972_2475212

5. Uridine 5'-monophosphate phosphohydrolase (rxn00708_c0), EC 3.1.3.5
   H2O + UMP => Phosphate + Uridine  (cytosol)
   Genes: NZ_CP016278_1_2054759_2054055 or NZ_CP016278_1_2476972_2475212

6. Inosine 5'-monophosphate phosphohydrolase (rxn00831_c0), EC 3.1.3.5
   H2O + IMP => Phosphate + Inosine  (cytosol)
   Genes: NZ_CP016278_1_2054759_2054055 or NZ_CP016278_1_2476972_2475212

7. Guanosine 5'-monophosphate phosphohydrolase (rxn00913_c0), EC 3.1.3.5
   H2O + GMP => Phosphate + Guanosine  (cytosol)
   Genes: NZ_CP016278_1_2054759_2054055 or NZ_CP016278_1_2476972_2475212

8. Thymidylate 5'-phosphohydrolase (rxn01145_c0), EC 3.1.3.5
   H2O + dTMP => Phosphate + Thymidine  (cytosol)
   Genes: NZ_CP016278_1_2054759_2054055 or NZ_CP016278_1_2476972_2475212

9. 2'-Deoxycytidine 5'-monophosphate phosphohydrolase (rxn01218_c0), EC 3.1.3.5
   H2O + dCMP => Phosphate + Deoxycytidine  (cytosol)
   Genes: NZ_CP016278_1_2054759_2054055 or NZ_CP016278_1_2476972_2475212

10. 2'-Deoxyguanosine 5'-monophosphate phosphohydrolase (rxn01445_c0), EC 3.1.3.5
   H2O + dGMP => Phosphate + Deoxyguanosine  (cytosol)
   Genes: NZ_CP016278_1_2054759_2054055 or NZ_CP016278_1_2476972_2475212

11. 2'-Deoxyadenosine 5'-monophosphate phosphohydrolase (rxn01507_c0), EC 3.1.3.5
   H2O + dAMP => Phosphate + Deoxyadenosine  (cytosol)
   Genes: NZ_CP016278_1_2054759_2054055 or NZ_CP016278_1_2476972_2475212

12. 2'-Deoxyuridine 5'-monophosphate phosphohydrolase (rxn01521_c0), EC 3.1.3.5
   H2O + dUMP => Phosphate + Deoxyuridine  (cytosol)
   Genes: NZ_CP016278_1_2054759_2054055 or NZ_CP016278_1_2476972_2475212

13. Xanthosine 5'-phosphate phosphohydrolase (rxn01961_c0), EC 3.1.3.5
   H2O + XMP => Phosphate + Xanthosine  (cytosol)
   Genes: NZ_CP016278_1_2054759_2054055 or NZ_CP016278_1_2476972_2475212

14. Deamino-NAD+ nucleotidohydrolase (rxn02154_c0), EC 3.6.1.22
   H2O + Deamido-NAD => 2 H+ + AMP + Nicotinate ribonucleotide  (cytosol)
   Genes: NZ_CP016278_1_2241102_2240659 or NZ_CP016278_1_2476906_2475197

15. Nicotinate D-ribonucleotide phosphohydrolase (rxn02400_c0), EC 3.1.3.5
   H2O + Nicotinate ribonucleotide => Phosphate + Nicotinate D-ribonucleoside  (cytosol)
   Genes: NZ_CP016278_1_2054759_2054055 or NZ_CP016278_1_2476972_2475212

16. 5'-ribonucleotide phosphohydrolase (rxn05050_c0), EC 3.1.3.5
   H2O + 5'-Ribonucleotide => Phosphate + H+ + Ribonucleoside  (cytosol)
   Genes: NZ_CP016278_1_2054759_2054055 or NZ_CP016278_1_2476972_2475212

17. 5'-nucleotidase (dIMP) (rxn09010_c0), EC 3.1.3.5
   H2O + dIMP => Phosphate + Deoxyinosine  (cytosol)
   Genes: NZ_CP016278_1_2054759_2054055 or NZ_CP016278_1_2476972_2475212